Fatty acid synthesis in an organism or community that the file does not name
Subsystem of SRR9220622.asm1 (Gibbons-Lab/2021_microbiome_course_data), a genome-scale metabolic model of an organism or community that the file does not name. It holds 4 reactions and 7 genes.
The model file names no subsystems; reactions are grouped by the subsystem or pathway that their identifiers have in BiGG, VMH, KEGG or MetaCyc, so a group may be only a fragment of its pathway.

reaction | equation | compartment | EC | gene rule | PMID
Fatty acid biosynthesis (n-C14:1) | Dodecanoyl-ACP (n-C12:0ACP) + 2 H+ + Malonyl-[acyl-carrier protein] + NADPH => Acyl carrier protein + CO2 + H2O + NADP+ + Cis-tetradec-7-enoyl-[acyl-carrier protein] (n-C14:1) | cytosol | - | (k141_518_66 and k141_518_69 and k141_525_45) or (k141_518_66 and k141_518_68 and k141_518_69 and k141_525_45) | -
B-ketoacyl synthetase (octadecanoate) | Acetyl-CoA + 23 H+ + 8 Malonyl CoA + 16 NADPH => 8 CO2 + 9 CoA + 7 H2O + 16 NADP+ + Octadecanoate (n-C18:0) | cytosol | 2.3.1.41 | (k141_48_40 and k141_518_66 and k141_518_68 and k141_518_69 and k141_518_70) or (k141_330_1 and k141_518_66 and k141_518_68 and k141_518_69 and k141_518_70 and k141_525_45) | -
B-ketoacyl synthetase (n-C18:1) | Acetyl-CoA + 22 H+ + 8 Malonyl CoA + 15 NADPH => 8 CO2 + 9 CoA + 7 H2O + 15 NADP+ + Octadecenoate (n-C18:1) | cytosol | - | (k141_48_40 and k141_518_66 and k141_518_68 and k141_518_69 and k141_518_70) or (k141_330_1 and k141_518_66 and k141_518_68 and k141_518_69 and k141_518_70 and k141_525_45) | -
B-ketoacyl synthetase (n-C16:1) | Acetyl-CoA + 19 H+ + 7 Malonyl CoA + 13 NADPH => 7 CO2 + 8 CoA + 6 H2O + Hexadecenoate (n-C16:1) + 13 NADP+ | cytosol | - | (k141_48_40 and k141_518_66 and k141_518_68 and k141_518_69 and k141_518_70) or (k141_330_1 and k141_518_66 and k141_518_68 and k141_518_69 and k141_518_70 and k141_525_45) | -